Path2Models BMID000000142261: Peptidoglycan biosynthesis
Organism: Chlamydia psittaci MN
11 reactions and 7 genes.
The model assigns no subsystems; reactions are grouped by the KEGG pathway of their KEGG reaction, so a group may be only a fragment of its pathway. Arrows are two-way because the pipeline did not curate directions.

reaction | equation | compartment | EC | gene rule | PMID
MNXR5251_i: UDP-N-acetylmuramoyl-L-alanyl-D-glutamyl-meso-2,6-diaminoheptanedioate:D-alanyl-D-alanine ligase(ADP-forming) | H(+) + UDP-N-acetylmuramoyl-L-alanyl-D-glutamyl-6-carboxy-L-lysyl-D-alanyl-D-alanine + ADP + phosphate <-> UDP-N-acetylmuramoyl-L-alanyl-D-gamma-glutamyl-meso-2,6-diaminoheptanedioate(4-) + ATP + D-alanyl-D-alanine | intracellular | 6.3.2.10, 6.3.2.15 | B599_0922 | -
MNXR56012_i: UDP-N-acetylmuramoyl-L-alanyl-D-glutamyl-L-lysine:alanyl-D-alanine ligase (ADP-forming) | H(+) + ADP + UDP-N-acetyl-alpha-D-muramoyl-L-alanyl-gamma-D-glutamyl-L-lysyl-D-alanyl-D-alanine + phosphate <-> ATP + D-alanyl-D-alanine + UDP-N-acetylmuramoyl-L-alanyl-D-gamma-glutamyl-L-lysine(3-) | intracellular | 6.3.2.10 | B599_0922 | -
MNXR5186_i: UDP-N-acetylmuramoyl-L-alanyl-D-glutamate:(L)-meso-2,6-diaminoheptanedioate gamma-ligase (ADP-forming) | H(+) + UDP-N-acetylmuramoyl-L-alanyl-D-gamma-glutamyl-meso-2,6-diaminoheptanedioate(4-) + ADP + phosphate <-> ATP + meso-2,6-diaminopimelic acid dizwitterion + UDP-N-acetylmuramoyl-L-alanyl-D-glutamate(4-) | intracellular | 6.3.2.13 | B599_0406 | -
MNXR5205_i: UDP-N-acetylmuramoyl-L-alanine:D-glutamate ligase(ADP-forming) | H(+) + ADP + phosphate + UDP-N-acetylmuramoyl-L-alanyl-D-glutamate(4-) <-> UDP-N-acetylmuramoyl-L-alaninate(3-) + ATP + D-glutamate | intracellular | 6.3.2.9 | B599_0919 | -
MNXR55984_i: UDP-N-acetyl-D-glucosamine:N-acetyl-alpha-D-muramyl(oyl-L-Ala-gamma-D-Glu-L-Lys-D-Ala-D-Ala)-diphosphoundecaprenol 4-beta-N-acetylglucosaminlytransferase | H(+) + undecaprenyldiphosphonato-N-acetyl-(N-acetylglucosaminyl)muramoyl-L-alanyl-gamma-D-glutamyl-L-lysyl-D-alanyl-D-alanine + UDP <-> undecaprenyldiphosphonato-N-acetylmuramoyl-L-alanyl-D-gamma-glutamyl-L-lysyl-D-alanyl-D-alanine + UDP-N-acetyl-alpha-D-glucosamine(2-) | intracellular | 2.4.1.227 | B599_0916 | -
MNXR59903_i: UDPMurAc(oyl-L-Ala-D-gamma-Glu-L-Lys-D-Ala-D-Ala):undecaprenyl-phosphate phospho-N-acetylmuramoyl-pentapeptide-transferase | undecaprenyldiphosphonato-N-acetylmuramoyl-L-alanyl-D-gamma-glutamyl-L-lysyl-D-alanyl-D-alanine + UMP(2-) <-> UDP-N-acetyl-alpha-D-muramoyl-L-alanyl-gamma-D-glutamyl-L-lysyl-D-alanyl-D-alanine + ditrans,octacis-undecaprenyl phosphate | intracellular | 2.7.8.13 | B599_0920 | -
MNXR36199_i: UDP-N-acetylmuramoyl-L-alanyl-gamma-D-glutamyl-meso-2,6-diaminopimeloyl-D-alanyl-D-alanine:undecaprenyl-phosphate phospho-N-acetylmuramoyl-pentapeptide-transferase | UDP-N-acetylmuramoyl-L-alanyl-D-glutamyl-6-carboxy-L-lysyl-D-alanyl-D-alanine + ditrans,octacis-undecaprenyl phosphate <-> N-acetylmuramoyl-L-alanyl-D-glutamyl-meso-2,6-diaminopimelyl-D-alanyl-D-alanine-diphosphoundecaprenol + UMP(2-) | intracellular | 2.7.8.13 | B599_0920 | -
MNXR55985_i: UDP-N-acetyl-D-glucosamine:undecaprenyl-diphospho-N-acetylmuramoyl-L-alanyl-gamma-D-glutamyl-meso-2,6-diaminopimeloyl-D-alanyl-D-alanine 4-beta-N-acetylglucosaminlytransferase | H(+) + N-acetylmuramoyl-L-alanyl-D-glutamyl-meso-2,6-diaminopimelyl-D-alanyl-D-alanine-diphosphoundecaprenyl-N-acetylglucosamine + UDP <-> N-acetylmuramoyl-L-alanyl-D-glutamyl-meso-2,6-diaminopimelyl-D-alanyl-D-alanine-diphosphoundecaprenol + UDP-N-acetyl-alpha-D-glucosamine(2-) | intracellular | 2.4.1.227 | B599_0916 | -
MNXR55980_i: Phosphoenolpyruvate:UDP-N-acetyl-D-glucosamine 1-carboxyvinyl-transferase | UDP-N-acetyl-alpha-D-glucosamine(2-) + phosphoenolpyruvate <-> UDP-N-acetyl-3-O-(1-carboxylatovinyl)-alpha-D-glucosamine + phosphate | intracellular | 2.5.1.7 | B599_0194 | -
MNXR56251_i: UDP-N-acetylmuramate:NADP+ oxidoreductase | H(+) + NADH(2-) + UDP-N-acetyl-3-O-(1-carboxylatovinyl)-alpha-D-glucosamine <-> UDP-N-acetyl-alpha-D-muramate + NAD(+) | intracellular | 1.1.1.158 | B599_0827 | -
MNXR55988_i: UDP-N-acetylmuramate:NADP+ oxidoreductase | H(+) + UDP-N-acetyl-3-O-(1-carboxylatovinyl)-alpha-D-glucosamine + NADPH <-> NADP(+) + UDP-N-acetyl-alpha-D-muramate | intracellular | 1.1.1.158 | B599_0827 | -

Genes: B599_0922, B599_0406, B599_0194, B599_0827, B599_0916, B599_0920, B599_0919